One subsystem of AGORA2 Actinobacillus pleuropneumoniae serovar 2 str 4226, a genome-scale metabolic model of Actinobacillus pleuropneumoniae serovar 2 str 4226, version 2.01: 73 reactions and 56 genes.

- 2,3-cyclic UMP(1-) + H2O → 3-UMP(2-) + H+ in the cytosol. 2,3-Cyclic UMP 3-nucleotidohydrolase (EC 3.1.4.16), encoded by APP2_RS10600 or APP2_RS07775 or WP_005600794.1. MetaNetX MNXR34.
- 2,3-Cyclic CMP + H2O → 3-cmp + H+ in the cytosol. 2,3-Cyclic CMP 3-nucleotidohydrolase (EC 3.1.4.16), encoded by APP2_RS07775 or APP2_RS10600 or WP_005600794.1. MetaNetX MNXR35.
- 2,3-Cyclic AMP + H2O → 3-AMP(2-) + H+ in the cytosol. 2,3-Cyclic AMP 3-nucleotidohydrolase (EC 3.1.4.16), encoded by APP2_RS07775 or APP2_RS10600 or WP_005600794.1. MetaNetX MNXR36.
- 2,3-Cyclic GMP + H2O → 3-GMP + H+ in the cytosol. 2,3-Cyclic GMP 3-nucleotidohydrolase (EC 3.1.4.16), encoded by WP_005600794.1 or APP2_RS07775 or APP2_RS10600. MetaNetX MNXR37.
- AMP + ATP ⇌ 2 ADP in the cytosol. Adenylate Kinase (EC 2.7.4.3), encoded by 754254.4.405_17.peg. Rhea 12976; KEGG R00127; MetaNetX MNXR95450.
- AMP + GTP ⇌ ADP + GDP in the cytosol. Adentylate Kinase (GTP) (EC 2.7.4.10, 2.7.4.4), encoded by 754254.4.405_17.peg. MetaNetX MNXR95452.
- ATP → 3,5-cyclic AMP(1-) + Diphosphate in the cytosol. Adenylate Cyclase (EC 4.6.1.1), encoded by (APP2_RS06155 or APP2_RS10515 or WP_005601526.1) or (WP_005601526.1 or APP2_RS10515 or APP2_RS06155). Rhea 15392; KEGG R00089; MetaNetX MNXR95444.
- ADPribose + H2O → AMP + 2 H+ + alpha-D-Ribose 5-phosphate in the cytosol. ADPribose Diphosphatase (EC 3.6.1.13), encoded by APP2_RS00200 or WP_005602835.1. MetaNetX MNXR95480.
- L-aspartate + GTP + IMP → N6-(1,2-Dicarboxyethyl)-AMP + GDP + 2 H+ + phosphate in the cytosol. Adenylosuccinate Synthase (EC 6.3.4.4), encoded by 754254.4.1741.peg. Rhea 15756; KEGG R01135; MetaNetX MNXR95495.
- P(1),P(4)-bis(5-adenosyl) tetraphosphate(4-) + H2O → 2 ADP + 2 H+ in the cytosol. Ap4A hydrolase (EC 3.6.1.41), encoded by APP2_RS03340. MetaNetX MNXR734.
- H2O + adenosine 3,5-bismonophosphate(4-) → AMP + phosphate in the cytosol. 3, 5-Bisphosphate Nucleotidase (EC 3.1.3.7, 3.1.3.97), encoded by APP2_RS01950. Rhea 10043; KEGG R00188; MetaNetX MNXR96321.
- ATP + Cytidine → ADP + CMP + H+ in the cytosol. ATPcytidine 5-Phosphotransferase (EC 2.7.1.213, 2.7.1.48), encoded by APP2_RS06005 or WP_005601135.1 or (WP_005602466.1 or APP2_RS07365). Rhea 24677; KEGG R00513; MetaNetX MNXR97041.
- Cytidine + GTP → CMP + GDP + H+ in the cytosol. cytidine kinase (GTP) (EC 2.7.1.213, 2.7.1.48), encoded by APP2_RS06005 or WP_005601135.1 or (APP2_RS07365 or WP_005602466.1). Rhea 28165; KEGG R00517; MetaNetX MNXR97042.
- ATP + CMP ⇌ ADP + CDP in the cytosol. Cytidylate Kinase (CMP) (EC 2.7.4.14, 2.7.4.25), encoded by WP_043993178.1 or APP2_RS03440. Rhea 11603; KEGG R00512; MetaNetX MNXR97047.
- AMP + CTP ⇌ ADP + CDP in the cytosol. adenylate kinase (CTP), encoded by 754254.4.405_17.peg.
- ATP + CDP ⇌ ADP + CTP in the cytosol. Nucleoside-Diphosphate Kinase (ATP:CDP) (EC 2.7.4.6), encoded by APP2_RS04725 or WP_005600451.1. Rhea 25240; KEGG R00570; MetaNetX MNXR101936.
- CTP + H2O + H+ → Ammonium + UTP in the cytosol. dCTP deaminase (EC 3.5.4.13), encoded by APP2_RS06010 or dcd [WP_005597311.1]. MetaNetX MNXR82167.
- ATP + Ammonium + UTP → ADP + CTP + 2 H+ + phosphate in the cytosol. CTP Synthase (NH3) (EC 6.3.4.2), encoded by APP2_RS01445 or (APP2_RS05080 or WP_005619025.1). Rhea 16600; KEGG R00571; MetaNetX MNXR96944.
- CTP + Reduced thioredoxin → dCTP + H2O + Oxidized thioredoxin in the cytosol. ribonucleoside-triphosphate reductase (CTP) (EC 1.17.4.2), encoded by APP2_RS01580. KEGG R02022; MetaNetX MNXR104076.
- AMP + dCTP ⇌ ADP + dCDP in the cytosol. adenylate kinase (dCTP), encoded by 754254.4.405_17.peg.
- ATP + dCMP ⇌ ADP + dCDP in the cytosol. Cytidylate Kinase (dCMP) (EC 2.7.4.13, 2.7.4.14, 2.7.4.25), encoded by WP_043993178.1 or APP2_RS03440. Rhea 25097; KEGG R01665; MetaNetX MNXR97053.
- ATP + dCDP ⇌ ADP + dCTP in the cytosol. Nucleoside-Diphosphate Kinase (ATP:dCDP) (EC 2.7.4.6), encoded by APP2_RS04725 or WP_005600451.1. Rhea 27681; KEGG R02326; MetaNetX MNXR101939.
- dCTP + H2O + H+ → dUTP + Ammonium in the cytosol. dCTP deaminase (EC 3.5.4.13), encoded by dcd [WP_005597311.1] or APP2_RS06010. Rhea 22683; KEGG R02325; MetaNetX MNXR97201.
- AMP + dUTP ⇌ ADP + dUDP in the cytosol. adenylate kinase (dUTP), encoded by 754254.4.405_17.peg.
- ATP + dUDP ⇌ ADP + dUTP in the cytosol. Nucleoside-Diphosphate Kinase (ATP:dUDP) (EC 2.7.4.6), encoded by APP2_RS04725 or WP_005600451.1. Rhea 28585; KEGG R02331; MetaNetX MNXR101938.
- ATP + dUMP ⇌ ADP + dUDP in the cytosol. ATP:dUMP Phosphotransferase (EC 3.2.1.18), encoded by APP2_RS04225 or gmk [WP_005596134.1]. MetaNetX MNXR70065.
- Cytidine + UTP → CMP + H+ + UDP in the cytosol. UTPcytidine 5-phosphotransferase (EC 2.7.1.48), encoded by APP2_RS06005 or WP_005601135.1 or (APP2_RS07365 or WP_005602466.1). MetaNetX MNXR73672.
- ATP + UDP ⇌ ADP + UTP in the cytosol. Nucleoside-Diphosphate Kinase (ATP:UDP) (EC 2.7.4.6), encoded by 754254.4.945_16.peg. Rhea 25101; KEGG R00156; MetaNetX MNXR101935.
- Reduced thioredoxin + UTP → dUTP + H2O + Oxidized thioredoxin in the cytosol. ribonucleoside-triphosphate reductase (UTP) (EC 1.17.4.2), encoded by APP2_RS01580. KEGG R02023; MetaNetX MNXR104079.
- AMP + UTP ⇌ ADP + UDP in the cytosol. Uridine triphosphate:AMP phosphotransferase (EC 2.7.4.10), encoded by 754254.4.405_17.peg. MetaNetX MNXR73615.
- CDP + Reduced thioredoxin → dCDP + H2O + Oxidized thioredoxin in the cytosol. Ribonucleoside-Diphosphate Reductase (CDP) (EC 1.17.4.1), encoded by (APP2_RS10000 or APP2_RS01500) or (APP2_RS01505 or APP2_RS09995). KEGG R02024; MetaNetX MNXR104064.
- ATP + dGMP ⇌ ADP + dGDP in the cytosol. Deoxyguanylate Kinase (dGMP:ATP) (EC 2.7.4.12, 2.7.4.13, 2.7.4.8), encoded by (gmk [WP_005596134.1] or APP2_RS04225) or (APP2_RS04225 or gmk [WP_005596134.1]). Rhea 12700; KEGG R02090; MetaNetX MNXR97320.
- AMP + dGTP ⇌ ADP + dGDP in the cytosol. adenylate kinase (dGTP), encoded by 754254.4.405_17.peg.
- ATP + dGDP ⇌ ADP + dGTP in the cytosol. Nucleoside-Diphosphate Kinase (ATP:dGDP) (EC 2.7.4.6), encoded by APP2_RS04725 or WP_005600451.1. Rhea 27693; KEGG R01857; MetaNetX MNXR96118.
- dGTP + H2O → Deoxyguanosine + triphosphate(5-) in the cytosol. Nucleoside triphosphate tripolyhydrolase (EC 3.1.5.1), encoded by APP2_RS04535. MetaNetX MNXR69563.
- AMP + triphosphate(5-) ⇌ ADP + Diphosphate in the cytosol. adenylate kinase (Inorganic triphosphate) (EC 2.7.4.3), encoded by adk [WP_005598358.1] or APP2_RS02020. MetaNetX MNXR480.
- ATP + Deoxyuridine → ADP + dUMP + H+ in the cytosol. Deoxyuridine Kinase (ATP:Deoxyuridine) (EC 2.7.1.145, 2.7.1.21), encoded by APP2_RS10700 or DRF63_RS03370 [WP_005596891.1]. Rhea 28209; KEGG R02099; MetaNetX MNXR97817.
- dUMP + 5,10-Methylenetetrahydrofolate → 7,8-Dihydrofolate + dTMP in the cytosol. Thymidylate Synthase (EC 2.1.1.45), encoded by 754254.4.268_20.peg. KEGG R02101; MetaNetX MNXR104889.
- ATP + dTMP → ADP + dTDP in the cytosol. DTMP Kinase (EC 2.7.4.12, 2.7.4.13, 2.7.4.9), encoded by tmk [WP_005599398.1] or APP2_RS05230. Rhea 13520; KEGG R02094; MetaNetX MNXR97804.
- AMP + dTTP ⇌ ADP + dTDP in the cytosol. adenylate kinase (dTTP), encoded by 754254.4.405_17.peg.
- ATP + dTDP ⇌ ADP + dTTP in the cytosol. Nucleoside-Diphosphate Kinase (ATP:dTDP) (EC 2.7.4.6), encoded by APP2_RS04725 or WP_005600451.1. Rhea 27685; KEGG R02093; MetaNetX MNXR101937.
- Deoxyuridine + phosphate ⇌ 2-Deoxy-D-ribose 1-phosphate + uracil in the cytosol. Deoxyuridine Phosphorylase (EC 2.4.2.1, 2.4.2.2, 2.4.2.3, 2.4.2.4), encoded by APP2_RS10320 or deoD [WP_005597795.1]. Rhea 22827; KEGG R02484; MetaNetX MNXR97818.
- H2O + IMP + NAD+ → H+ + NADH + Xanthosine 5-phosphate in the cytosol. IMP Dehydrogenase (EC 1.1.1.205), encoded by 754254.4.563_19.peg. Rhea 11711; KEGG R01130; MetaNetX MNXR100830.
- ATP + L-glutamine + H2O + Xanthosine 5-phosphate → AMP + L-glutamate + GMP + 2 H+ + Diphosphate in the cytosol. GMP Synthase (EC 6.3.5.2), encoded by 754254.4.564_17.peg. Rhea 11683; KEGG R01231; MetaNetX MNXR100384.
- ATP + GMP ⇌ ADP + GDP in the cytosol. Guanylate Kinase (GMP:ATP) (EC 2.7.4.8), encoded by (gmk [WP_005596134.1] or APP2_RS04225) or (APP2_RS04225 or gmk [WP_005596134.1]). Rhea 20783; KEGG R00332; MetaNetX MNXR100144.
- dATP + GMP ⇌ dADP + GDP in the cytosol. guanylate kinase (GMPdATP) (EC 2.7.4.8), encoded by gmk [WP_005596134.1] or APP2_RS04225. MetaNetX MNXR69139.
- AMP + dATP ⇌ ADP + dADP in the cytosol. adenylate kinase (dATP), encoded by 754254.4.405_17.peg.
- ATP + dADP ⇌ ADP + dATP in the cytosol. Nucleoside-Diphosphate Kinase (ATP:dADP) (EC 2.7.4.6), encoded by APP2_RS04725 or WP_005600451.1. Rhea 27677; KEGG R01137; MetaNetX MNXR101940.
- ATP + dAMP(2-) ⇌ ADP + dADP in the cytosol. ATP:AMP Phosphotransferase Ec:2.7.4.11, encoded by APP2_RS02020 or adk [WP_005598358.1]. MetaNetX MNXR68634.
- GMP + H2O → Guanosine + phosphate in the cytosol. 5-Nucleotidase (GMP) (EC 3.1.3.5), encoded by APP2_RS03285 or APP2_RS07775. Rhea 27717; KEGG R01227; MetaNetX MNXR100381.
- Guanosine + H2O + H+ ⇌ Ammonium + xanthosine in the cytosol. Guanosine Aminohydrolase (EC 3.5.4.15), encoded by APP2_RS00645. KEGG R02145; MetaNetX MNXR105466.
- phosphate + xanthosine ⇌ alpha-D-Ribose 1-phosphate + Xanthine in the cytosol. Purine-Nucleoside Phosphorylase (Xanthosine) (EC 2.4.2.-, 2.4.2.1), encoded by APP2_RS10320 or (APP2_RS10590 or APP2_RS10595) or deoD [WP_005597795.1]. Rhea 27641; KEGG R02297; MetaNetX MNXR103349.
- Adenosine + phosphate ⇌ Adenine + alpha-D-Ribose 1-phosphate in the cytosol. Purine-Nucleoside Phosphorylase (Adenosine) (EC 2.4.2.1), encoded by APP2_RS10320 or deoD [WP_005597795.1]. Rhea 27645; KEGG R01561; MetaNetX MNXR103343.
- H2O + Xanthosine 5-phosphate → phosphate + xanthosine in the cytosol. 5-Nucleotidase (XMP) (EC 3.1.3.5), encoded by APP2_RS03285 or APP2_RS07775. Rhea 28533; KEGG R02719; MetaNetX MNXR102029.
- H2O + Inosine → Hypoxanthine + D-ribose in the cytosol. Inosine hydrolase (EC 3.2.2.8), encoded by WP_005602900.1. MetaNetX MNXR69281.
- ATP + GDP ⇌ ADP + GTP in the cytosol. Nucleoside-Diphosphate Kinase (ATP:GDP) (EC 2.7.4.6), encoded by APP2_RS04725 or WP_005600451.1. Rhea 27689; KEGG R00330; MetaNetX MNXR96119.
- ATP + dIDP ⇌ ADP + dITP(4-) in the cytosol. Nucleoside-Diphosphate Kinase (ATP:DIDP) (EC 2.7.4.6), encoded by WP_005600451.1. Rhea 30942; KEGG R03530; MetaNetX MNXR101934.
- ATP + Nucleoside phosphate ⇌ ADP + Nucleoside diphosphate in the cytosol. ATP:nucleoside-phosphate phosphotransferase, encoded by gmk [WP_005596134.1] or APP2_RS04225.
- dAMP(2-) + H2O → 2-deoxyadenosine + phosphate in the cytosol. 5-Nucleotidase (dAMP) (EC 3.1.3.5, 3.1.3.89), encoded by APP2_RS07775 or APP2_RS03285. Rhea 29374; KEGG R02088; MetaNetX MNXR102036.
- AMP + H2O → Adenosine + phosphate in the cytosol. 5-Nucleotidase (AMP) (EC 3.1.3.5), encoded by APP2_RS03285 or APP2_RS07775. Rhea 29378; KEGG R00183; MetaNetX MNXR102037.
- Adenosine + ATP → ADP + AMP + H+ in the cytosol. Adenosine Kinase (EC 2.7.1.20, 2.7.1.74), encoded by WP_005601202.1 or APP2_RS06210. Rhea 20827; KEGG R00185; MetaNetX MNXR95456.
- dGMP + H2O → Deoxyguanosine + phosphate in the cytosol. 5-Nucleotidase (dGMP) (EC 3.1.3.5, 3.1.3.89), encoded by APP2_RS07775 or APP2_RS03285. Rhea 29382; KEGG R01968; MetaNetX MNXR102038.
- H2O + Guanosine 3,5-bis(diphosphate) → GDP + Diphosphate in the cytosol. guanosine-3,5-bis(diphosphate) 3-diphosphatase (EC 3.1.7.2), encoded by APP2_RS05280 or WP_005602678.1. MetaNetX MNXR69771.
- ADP + Reduced thioredoxin → dADP + H2O + Oxidized thioredoxin in the cytosol. Ribonucleoside-Diphosphate Reductase (ADP) (EC 1.17.4.1), encoded by (APP2_RS10000 or APP2_RS01500) or (APP2_RS09995 or APP2_RS01505). KEGG R02017; MetaNetX MNXR104060.
- GDP + Reduced thioredoxin → dGDP + H2O + Oxidized thioredoxin in the cytosol. Ribonucleoside-Diphosphate Reductase (GDP) (EC 1.17.4.1), encoded by (APP2_RS01500 or APP2_RS10000) or (APP2_RS01505 or APP2_RS09995). KEGG R02019; MetaNetX MNXR104062.
- Reduced thioredoxin + UDP → dUDP + H2O + Oxidized thioredoxin in the cytosol. Ribonucleoside-Diphosphate Reductase (UDP) (EC 1.17.4.1), encoded by (APP2_RS10000 or APP2_RS01500) or (APP2_RS09995 or APP2_RS01505). KEGG R02018; MetaNetX MNXR104066.
- ATP + Reduced thioredoxin → dATP + H2O + Oxidized thioredoxin in the cytosol. ribonucleoside-triphosphate reductase (ATP) (EC 1.17.4.2), encoded by APP2_RS01580. KEGG R02014; MetaNetX MNXR104070.
- GTP + Reduced thioredoxin → dGTP + H2O + Oxidized thioredoxin in the cytosol. ribonucleoside-triphosphate reductase (GTP) (EC 1.17.4.2), encoded by APP2_RS01580. KEGG R02020; MetaNetX MNXR104073.
- ATP + H+ + sulfate → 5-adenylyl sulfate(2-) + Diphosphate in the cytosol. Sulfate Adenylyltransferase (EC 2.7.7.4), encoded by 754254.4.1131_10.peg or 754254.4.1132_9.peg. KEGG R00529; MetaNetX MNXR104240.
- ATP + Thymidine → ADP + dTMP + H+ in the cytosol. Thymidine Kinase (ATP:Thymidine) (EC 2.7.1.145, 2.7.1.21), encoded by DRF63_RS03370 [WP_005596891.1] or APP2_RS10700. KEGG R01567; MetaNetX MNXR104885.
- ATP + UMP ⇌ ADP + UDP in the cytosol. UMP Kinase (EC 2.7.4.14, 2.7.4.22, 2.7.4.4), encoded by (adk [WP_005598358.1] or APP2_RS02020) or (gmk [WP_005596134.1] or APP2_RS04225). KEGG R00158; MetaNetX MNXR105118.
- Cytidine + ITP(3-) → CMP + H+ + IDP(3-) in the cytosol. ITPcytidine 5-phosphotransferase (EC 2.7.4.14), encoded by (WP_043993178.1 or APP2_RS03440) or (APP2_RS07365 or WP_005602466.1). MetaNetX MNXR73711.
- ATP + IDP(3-) ⇌ ADP + ITP(3-) in the cytosol. Nucleoside-Diphosphate Kinase (ATP:IDP) (EC 2.7.4.6), encoded by APP2_RS04725 or WP_005600451.1. Rhea 30350; KEGG R00722; MetaNetX MNXR101941.

Subsystem: Nucleotide interconversion